# Tyrosine metabolism - Hymenobacter sp. DG25B
KEGG pathway hyd00350
Organism: Hymenobacter sp. DG25B (Prokaryotes > Bacteria > Bacteroidota > Hymenobacter)
Projected from a reference pathway through KEGG orthologs, so not all of it need apply to this organism.
Class: Metabolism > Amino acid metabolism

[Tyrosine degradation, tyrosine => homogentisate (module M00044, partly present)]
(1) L-Tyrosine <=> 3-(4-Hydroxyphenyl)pyruvate. L-Tyrosine + 2-Oxoglutarate <=> 3-(4-Hydroxyphenyl)pyruvate + L-Glutamate (R00734, EC 2.6.1.1, 2.6.1.9). Catalysed by aspartate aminotransferase: PK28_04885, PK28_06475, PK28_09250, PK28_12245; histidinol-phosphate aminotransferase: PK28_10125.
(2) 3-(4-Hydroxyphenyl)pyruvate => Homogentisate. 3-(4-Hydroxyphenyl)pyruvate + Oxygen <=> Homogentisate + CO2 (R02521, EC 1.13.11.27). Catalysed by 4-hydroxyphenylpyruvate dioxygenase: PK28_12190.
(3) Homogentisate => 4-Maleylacetoacetate. Homogentisate + Oxygen <=> 4-Maleylacetoacetate (R02519, EC 1.13.11.5). Catalysed by homogentisate 1,2-dioxygenase: PK28_00785.
(4) 4-Maleylacetoacetate => 4-Fumarylacetoacetate. Reaction R03181. No gene is listed for this step.
(5) 4-Fumarylacetoacetate => Acetoacetate + Fumarate. Acetoacetate + Fumarate <=> 4-Fumarylacetoacetate + H2O (R01364, EC 3.7.1.2). Catalysed by fumarylacetoacetase: PK28_09340.
